A KEGG organism pathway
Organism: Aeromonas sp. 2692-1 (Prokaryotes > Bacteria > other Gammaproteobacteria > Aeromonas) (part 3 of 8)
Projected from a reference pathway through KEGG orthologs, so not all of it need apply to this organism.

Reaction sequence 21
(3) 4-Hydroxy-3-polyprenylbenzoate <=> 2-Polyprenylphenol. Reaction R04985 (ubiD, E5E97_00160), as in step 3 of reaction sequence 16.
(4) 2-Polyprenylphenol <=> 2-Polyprenyl-6-hydroxyphenol. 2-Polyprenylphenol + Prephenate + Acceptor <=> 2-Polyprenyl-6-hydroxyphenol + Phenylpyruvate + CO2 + Reduced acceptor (R13439, EC 1.97.1.15). Catalysed by 2-(all-trans-polyprenyl)phenol 6-hydroxylase (prephenate) UbiU: E5E97_13930; 2-(all-trans-polyprenyl)phenol 6-hydroxylase (prephenate) UbiV: E5E97_13925.
(5) 2-Polyprenyl-6-hydroxyphenol <=> 2-Polyprenyl-6-methoxyphenol. Reaction R08769 (ubiG), as in step 5 of reaction sequence 16.
(6) 2-Polyprenyl-6-methoxyphenol <=> 2-Methoxy-6-all-trans-polyprenyl-1,4-benzoquinol. 2-Polyprenyl-6-methoxyphenol + Prephenate + Acceptor <=> 2-Methoxy-6-all-trans-polyprenyl-1,4-benzoquinol + Phenylpyruvate + CO2 + Reduced acceptor (R13440, EC 1.97.1.15). Catalysed by 2-(all-trans-polyprenyl)phenol 6-hydroxylase (prephenate) UbiU: E5E97_13930; 2-(all-trans-polyprenyl)phenol 6-hydroxylase (prephenate) UbiV: E5E97_13925.
(7) 2-Methoxy-6-all-trans-polyprenyl-1,4-benzoquinol <=> 5-Methoxy-2-methyl-3-(all-trans-polyprenyl)benzene-1,4-diol. Reaction R09737 (ubiE), as in step 7 of reaction sequence 16.
(8) 5-Methoxy-2-methyl-3-(all-trans-polyprenyl)benzene-1,4-diol <=> 3-Demethylubiquinol. 5-Methoxy-2-methyl-3-(all-trans-polyprenyl)benzene-1,4-diol + Prephenate + Acceptor <=> 3-Demethylubiquinol + Phenylpyruvate + CO2 + Reduced acceptor (R13441, EC 1.97.1.15). Catalysed by 2-(all-trans-polyprenyl)phenol 6-hydroxylase (prephenate) UbiU: E5E97_13930; 2-(all-trans-polyprenyl)phenol 6-hydroxylase (prephenate) UbiV: E5E97_13925.
(9) 3-Demethylubiquinol <=> Ubiquinol. Reaction R12657 (ubiG), as in step 9 of reaction sequence 16.

Reaction sequence 22
(1) Phosphoenolpyruvate + D-Erythrose 4-phosphate <=> 2-Dehydro-3-deoxy-D-arabino-heptonate 7-phosphate. Phosphoenolpyruvate + D-Erythrose 4-phosphate + H2O <=> 2-Dehydro-3-deoxy-D-arabino-heptonate 7-phosphate + Orthophosphate (R01826, EC 2.5.1.54). Catalysed by 3-deoxy-7-phosphoheptulonate synthase: E5E97_13390, aroG (E5E97_17550), E5E97_19000, E5E97_20540.
(2) 2-Dehydro-3-deoxy-D-arabino-heptonate 7-phosphate <=> 3-Dehydroquinate. 2-Dehydro-3-deoxy-D-arabino-heptonate 7-phosphate <=> 3-Dehydroquinate + Orthophosphate (R03083, EC 4.2.3.4). Catalysed by 3-dehydroquinate synthase: aroB (E5E97_21885).
(3) 3-Dehydroquinate <=> 3-Dehydroshikimate. 3-Dehydroquinate <=> 3-Dehydroshikimate + H2O (R03084, EC 4.2.1.10). Catalysed by 3-dehydroquinate dehydratase II: aroQ (E5E97_22670).
(4) 3-Dehydroshikimate <=> Shikimate. Shikimate + NADP+ <=> 3-Dehydroshikimate + NADPH + H+ (R02413, EC 1.1.1.25). Catalysed by shikimate dehydrogenase: aroE (E5E97_05545).
(5) Shikimate <=> Shikimate 3-phosphate. ATP + Shikimate <=> ADP + Shikimate 3-phosphate (R02412, EC 2.7.1.71). Catalysed by shikimate kinase: aroK (E5E97_21890).
(6) Shikimate 3-phosphate <=> 5-O-(1-Carboxyvinyl)-3-phosphoshikimate. Phosphoenolpyruvate + Shikimate 3-phosphate <=> Orthophosphate + 5-O-(1-Carboxyvinyl)-3-phosphoshikimate (R03460, EC 2.5.1.19). Catalysed by 3-phosphoshikimate 1-carboxyvinyltransferase: aroA (E5E97_17555).
(7) 5-O-(1-Carboxyvinyl)-3-phosphoshikimate <=> Chorismate. 5-O-(1-Carboxyvinyl)-3-phosphoshikimate <=> Chorismate + Orthophosphate (R01714, EC 4.2.3.5). Catalysed by chorismate synthase: aroC (E5E97_15680).

Reaction sequence 23
(1) D-Erythrose 4-phosphate <=> 4-Phospho-D-erythronate. D-Erythrose 4-phosphate + NAD+ + H2O <=> 4-Phospho-D-erythronate + NADH + H+ (R01825, EC 1.2.1.72). Catalysed by D-erythrose 4-phosphate dehydrogenase: E5E97_08470.
(2) 4-Phospho-D-erythronate <=> 2-Oxo-3-hydroxy-4-phosphobutanoate. 4-Phospho-D-erythronate + NAD+ <=> 2-Oxo-3-hydroxy-4-phosphobutanoate + NADH + H+ (R04210, EC 1.1.1.290). Catalysed by erythronate-4-phosphate dehydrogenase: E5E97_18735.
(3) 2-Oxo-3-hydroxy-4-phosphobutanoate <=> O-Phospho-4-hydroxy-L-threonine. O-Phospho-4-hydroxy-L-threonine + 2-Oxoglutarate <=> 2-Oxo-3-hydroxy-4-phosphobutanoate + L-Glutamate (R05085, EC 2.6.1.52). Catalysed by phosphoserine aminotransferase: serC (E5E97_17560).
(4) O-Phospho-4-hydroxy-L-threonine <=> 2-Amino-3-oxo-4-phosphonooxybutyrate. O-Phospho-4-hydroxy-L-threonine + NAD+ <=> 2-Amino-3-oxo-4-phosphonooxybutyrate + NADH + H+ (R05681, EC 1.1.1.262). Catalysed by 4-hydroxythreonine-4-phosphate dehydrogenase: pdxA (E5E97_09285).
(5) 2-Amino-3-oxo-4-phosphonooxybutyrate <=> 3-Amino-2-oxopropyl phosphate. 2-Amino-3-oxo-4-phosphonooxybutyrate <=> 3-Amino-2-oxopropyl phosphate + CO2 (R07406, EC 1.1.1.262). Catalysed by 4-hydroxythreonine-4-phosphate dehydrogenase: pdxA.
(6) 3-Amino-2-oxopropyl phosphate <=> Pyridoxine phosphate. 3-Amino-2-oxopropyl phosphate + 1-Deoxy-D-xylulose 5-phosphate <=> Pyridoxine phosphate + Orthophosphate + 2 H2O (R05838, EC 2.6.99.2). Catalysed by pyridoxine 5-phosphate synthase: pdxJ (E5E97_08585).
(7) Pyridoxine phosphate <=> Pyridoxal phosphate. Pyridoxine phosphate + Oxygen <=> Hydrogen peroxide + Pyridoxal phosphate (R00278, EC 1.4.3.5). Catalysed by pyridoxamine 5'-phosphate oxidase: pdxH (E5E97_11975).

Reaction sequence 24
(1) D-Fructose 6-phosphate <=> D-Glucosamine 6-phosphate. L-Glutamine + D-Fructose 6-phosphate <=> L-Glutamate + D-Glucosamine 6-phosphate (R00768, EC 2.6.1.16). Catalysed by glutamine---fructose-6-phosphate transaminase (isomerizing): glmS (E5E97_04495).
(2) D-Glucosamine 6-phosphate <=> alpha-D-Glucosamine 1-phosphate. alpha-D-Glucosamine 1-phosphate <=> D-Glucosamine 6-phosphate (R02060, EC 5.4.2.10). Catalysed by phosphoglucosamine mutase: glmM (E5E97_22495).
(3) alpha-D-Glucosamine 1-phosphate <=> N-Acetyl-alpha-D-glucosamine 1-phosphate. Acetyl-CoA + alpha-D-Glucosamine 1-phosphate <=> CoA + N-Acetyl-alpha-D-glucosamine 1-phosphate (R05332, EC 2.3.1.157). Catalysed by bifunctional UDP-N-acetylglucosamine pyrophosphorylase / glucosamine-1-phosphate N-acetyltransferase: glmU (E5E97_04465).
(4) N-Acetyl-alpha-D-glucosamine 1-phosphate <=> UDP-N-acetyl-alpha-D-glucosamine. UTP + N-Acetyl-alpha-D-glucosamine 1-phosphate <=> Diphosphate + UDP-N-acetyl-alpha-D-glucosamine (R00416, EC 2.7.7.23). Catalysed by bifunctional UDP-N-acetylglucosamine pyrophosphorylase / glucosamine-1-phosphate N-acetyltransferase: glmU.
(5) UDP-N-acetyl-alpha-D-glucosamine <=> UDP-N-acetyl-3-(1-carboxyvinyl)-D-glucosamine. Phosphoenolpyruvate + UDP-N-acetyl-alpha-D-glucosamine <=> UDP-N-acetyl-3-(1-carboxyvinyl)-D-glucosamine + Orthophosphate (R00660, EC 2.5.1.7). Catalysed by UDP-N-acetylglucosamine 1-carboxyvinyltransferase: murA (E5E97_02425).
(6) UDP-N-acetyl-3-(1-carboxyvinyl)-D-glucosamine <=> UDP-N-acetylmuramate. UDP-N-acetylmuramate + NAD+ <=> UDP-N-acetyl-3-(1-carboxyvinyl)-D-glucosamine + NADH + H+ (R03191, EC 1.3.1.98). Catalysed by UDP-N-acetylmuramate dehydrogenase: murB (E5E97_02960). Alternatively: UDP-N-acetylmuramate + NADP+ <=> UDP-N-acetyl-3-(1-carboxyvinyl)-D-glucosamine + NADPH + H+ (R03192, EC 1.3.1.98). Catalysed by UDP-N-acetylmuramate dehydrogenase: murB.

Reaction sequence 25 (genes listed for only part of it)
(1) Oxaloacetate + Propanoyl-CoA <=> 2-Methylcitrate. 2-Methylcitrate + CoA <=> Propanoyl-CoA + Oxaloacetate + H2O (R00931, EC 2.3.3.5). Catalysed by 2-methylcitrate synthase: prpC.
(2) 2-Methylcitrate <=> 2-Methyl-trans-aconitate. Reaction R11263. No gene is listed for this step.
(3) 2-Methyl-trans-aconitate <=> (Z)-But-2-ene-1,2,3-tricarboxylate. Reaction R11264. No gene is listed for this step.
Alternative to steps 2-3: 2-Methylcitrate <=> (Z)-But-2-ene-1,2,3-tricarboxylate. 2-Methylcitrate <=> (Z)-But-2-ene-1,2,3-tricarboxylate + H2O (R04424, EC 4.2.1.79). Catalysed by 2-methylcitrate dehydratase: E5E97_16305.
(4) (Z)-But-2-ene-1,2,3-tricarboxylate <=> (2S,3R)-3-Hydroxybutane-1,2,3-tricarboxylate. (2S,3R)-3-Hydroxybutane-1,2,3-tricarboxylate <=> (Z)-But-2-ene-1,2,3-tricarboxylate + H2O (R04425, EC 4.2.1.99). Catalysed by aconitate hydratase 2 / 2-methylisocitrate dehydratase: acnB.
(5) (2S,3R)-3-Hydroxybutane-1,2,3-tricarboxylate <=> Succinate. (2S,3R)-3-Hydroxybutane-1,2,3-tricarboxylate <=> Pyruvate + Succinate (R00409, EC 4.1.3.30). Catalysed by isocitrate/methylisocitrate lyase: aceA (E5E97_19455); methylisocitrate lyase: prpB (E5E97_16315).
(6) Succinate <=> Fumarate. Reaction R02164 (sdhA, E5E97_14865, sdhC, sdhD, frdA, E5E97_21990, E5E97_21995, frdD), as in step 8 of reaction sequence 4.
(7) Fumarate <=> (S)-Malate. Reaction R01082 (E5E97_15265, fumC), as in step 9 of reaction sequence 4.
(8) (S)-Malate <=> Oxaloacetate. Reaction R00342 (mdh), as in step 10 of reaction sequence 4.

Reaction sequence 26
(1) Chorismate <=> Anthranilate. Chorismate + Ammonia <=> Anthranilate + Pyruvate + H2O (R00985, EC 4.1.3.27). Catalysed by anthranilate synthase component I: E5E97_19890; anthranilate synthase component II: E5E97_19895. Alternatively: Chorismate + L-Glutamine <=> Anthranilate + Pyruvate + L-Glutamate (R00986, EC 4.1.3.27). Catalysed by anthranilate synthase component I: E5E97_19890; anthranilate synthase component II: E5E97_19895.
(2) Anthranilate <=> N-(5-Phospho-D-ribosyl)anthranilate. N-(5-Phospho-D-ribosyl)anthranilate + Diphosphate <=> Anthranilate + 5-Phospho-alpha-D-ribose 1-diphosphate (R01073, EC 2.4.2.18). Catalysed by anthranilate phosphoribosyltransferase: trpD (E5E97_19900).
(3) N-(5-Phospho-D-ribosyl)anthranilate <=> 1-(2-Carboxyphenylamino)-1-deoxy-D-ribulose 5-phosphate (R03509, EC 5.3.1.24). Catalysed by indole-3-glycerol phosphate synthase / phosphoribosylanthranilate isomerase: trpCF (E5E97_19905).
(4) 1-(2-Carboxyphenylamino)-1-deoxy-D-ribulose 5-phosphate <=> Indoleglycerol phosphate. 1-(2-Carboxyphenylamino)-1-deoxy-D-ribulose 5-phosphate <=> Indoleglycerol phosphate + CO2 + H2O (R03508, EC 4.1.1.48). Catalysed by indole-3-glycerol phosphate synthase / phosphoribosylanthranilate isomerase: trpCF.
(5) Indoleglycerol phosphate <=> L-Tryptophan. L-Serine + Indoleglycerol phosphate <=> L-Tryptophan + D-Glyceraldehyde 3-phosphate + H2O (R02722, EC 4.2.1.20). Catalysed by tryptophan synthase alpha chain: trpA (E5E97_19915); tryptophan synthase beta chain: trpB (E5E97_19910).

Reaction sequence 27
(1) L-Glutamine <=> Carbamoyl phosphate. 2 ATP + L-Glutamine + HCO3- + H2O <=> 2 ADP + Orthophosphate + L-Glutamate + Carbamoyl phosphate (R00575, EC 6.3.5.5). Catalysed by carbamoyl-phosphate synthase large subunit: carB (E5E97_18960); carbamoyl-phosphate synthase small subunit: carA (E5E97_18965).
(2) Carbamoyl phosphate <=> N-Carbamoyl-L-aspartate. Carbamoyl phosphate + L-Aspartate <=> Orthophosphate + N-Carbamoyl-L-aspartate (R01397, EC 2.1.3.2). Catalysed by aspartate carbamoyltransferase catalytic subunit: pyrB (E5E97_03205); aspartate carbamoyltransferase regulatory subunit: E5E97_03210.
(3) N-Carbamoyl-L-aspartate <=> (S)-Dihydroorotate. (S)-Dihydroorotate + H2O <=> N-Carbamoyl-L-aspartate (R01993, EC 3.5.2.3). Catalysed by dihydroorotase: E5E97_02325, E5E97_18330.
(4) (S)-Dihydroorotate <=> Orotate. (S)-Dihydroorotate + Quinone <=> Orotate + Hydroquinone (R01868, EC 1.3.5.2). Catalysed by dihydroorotate dehydrogenase: pyrD (E5E97_16020).
(5) Orotate + 5-Phospho-alpha-D-ribose 1-diphosphate <=> Orotidine 5'-phosphate. Orotidine 5'-phosphate + Diphosphate <=> Orotate + 5-Phospho-alpha-D-ribose 1-diphosphate (R01870, EC 2.4.2.10). Catalysed by orotate phosphoribosyltransferase: pyrE (E5E97_03835).
(6) Orotidine 5'-phosphate <=> UMP. Orotidine 5'-phosphate <=> UMP + CO2 (R00965, EC 4.1.1.23). Catalysed by orotidine-5'-phosphate decarboxylase: pyrF (E5E97_14295).

Reaction sequence 28
(1) Acetyl-CoA + Oxaloacetate <=> Citrate. Reaction R00351 (E5E97_14845, prpC), as in step 1 of reaction sequence 4.
(2) Citrate <=> cis-Aconitate. Reaction R01325 (acnB), as in step 2 of reaction sequence 4.
(3) cis-Aconitate <=> Isocitrate. Reaction R01900 (acnB), as in step 2 of reaction sequence 4.
(4) Isocitrate <=> Glyoxylate. Isocitrate <=> Succinate + Glyoxylate (R00479, EC 4.1.3.1). Catalysed by isocitrate/methylisocitrate lyase: aceA.
(5) Acetyl-CoA + Glyoxylate <=> (S)-Malate. (S)-Malate + CoA <=> Acetyl-CoA + H2O + Glyoxylate (R00472, EC 2.3.3.9). Catalysed by malate synthase: E5E97_19450.
(6) (S)-Malate <=> Oxaloacetate. Reaction R00342 (mdh), as in step 10 of reaction sequence 4.

Reaction sequence 29
(1) UDP-glucose <=> UDP-glucuronate. UDP-glucose + H2O + 2 NAD+ <=> UDP-glucuronate + 2 NADH + 2 H+ (R00286, EC 1.1.1.22). Catalysed by UDPglucose 6-dehydrogenase: E5E97_09540.
(2) UDP-glucuronate <=> UDP-L-Ara4O. UDP-glucuronate + NAD+ <=> UDP-L-Ara4O + CO2 + NADH + H+ (R07658, EC 1.1.1.305). Catalysed by UDP-4-amino-4-deoxy-L-arabinose formyltransferase / UDP-glucuronic acid dehydrogenase (UDP-4-keto-hexauronic acid decarboxylating): arnA (E5E97_09525).
(3) UDP-L-Ara4O <=> UDP-L-Ara4N. UDP-L-Ara4O + L-Glutamate <=> UDP-L-Ara4N + 2-Oxoglutarate (R07659, EC 2.6.1.87). Catalysed by UDP-4-amino-4-deoxy-L-arabinose-oxoglutarate aminotransferase: arnB (E5E97_09535).
(4) UDP-L-Ara4N <=> UDP-L-Ara4FN. 10-Formyltetrahydrofolate + UDP-L-Ara4N <=> Tetrahydrofolate + UDP-L-Ara4FN (R07660, EC 2.1.2.13). Catalysed by UDP-4-amino-4-deoxy-L-arabinose formyltransferase / UDP-glucuronic acid dehydrogenase (UDP-4-keto-hexauronic acid decarboxylating): arnA.
(5) UDP-L-Ara4FN <=> Undecaprenyl phosphate alpha-L-Ara4FN. UDP-L-Ara4FN + di-trans,poly-cis-Undecaprenyl phosphate <=> Undecaprenyl phosphate alpha-L-Ara4FN + UDP (R07661, EC 2.4.2.53). Catalysed by undecaprenyl-phosphate 4-deoxy-4-formamido-L-arabinose transferase: arnC (E5E97_09530).
(6) Undecaprenyl phosphate alpha-L-Ara4FN <=> Undecaprenyl phosphate alpha-L-Ara4N. Undecaprenyl phosphate alpha-L-Ara4FN + H2O <=> Undecaprenyl phosphate alpha-L-Ara4N + Formate (R07662, EC 3.5.1.-). Catalysed by undecaprenyl phosphate-alpha-L-ara4FN deformylase: E5E97_09520.

Reaction sequence 30
(1) UDP <=> dUDP. Reaction R02018 (E5E97_08930, nrdA, nrdB), as in step 7 of reaction sequence 18.
(2) dUDP <=> dUTP. Reaction R02331 (E5E97_13995), as in step 8 of reaction sequence 18.
(3) dUTP <=> dUMP. dUTP + H2O <=> dUMP + Diphosphate (R02100, EC 3.6.1.23). Catalysed by dUTP diphosphatase: E5E97_04985.
(4) dUMP <=> dTMP. dUMP + 5,10-Methylenetetrahydrofolate <=> Dihydrofolate + dTMP (R02101, EC 2.1.1.45). Catalysed by thymidylate synthase: thyA (E5E97_07665).
(5) dTMP <=> dTDP. ATP + dTMP <=> ADP + dTDP (R02094, EC 2.7.4.9). Catalysed by dTMP kinase: E5E97_16360.
(6) dTDP <=> dTTP. ATP + dTDP <=> ADP + dTTP (R02093, EC 2.7.4.6). Catalysed by nucleoside-diphosphate kinase: E5E97_13995.

Reaction sequence 31 (genes listed for only part of it)
(1) AMP <=> IMP. Reaction R00181. No gene is listed for this step.
(2) IMP <=> Inosine. IMP + H2O <=> Inosine + Orthophosphate (R01126, EC 3.1.3.5, 3.1.3.-). Catalysed by 5'-nucleotidase: E5E97_14810, E5E97_21415; 5'-nucleotidase: E5E97_18585; 5'/3'-nucleotidase: surE (E5E97_08700); 5'-nucleotidase / UDP-sugar diphosphatase: E5E97_09615; GMP/IMP 5'-nucleotidase: E5E97_07180.
(3) From the substrate of step 1: AMP <=> Adenosine. AMP + H2O <=> Adenosine + Orthophosphate (R00183, EC 3.1.3.5). Catalysed by 5'-nucleotidase: E5E97_14810, E5E97_21415; 5'-nucleotidase: E5E97_18585; 5'/3'-nucleotidase: surE; 5'-nucleotidase / UDP-sugar diphosphatase: E5E97_09615.
(4) Adenosine <=> Inosine. Adenosine + H2O <=> Inosine + Ammonia (R01560, EC 3.5.4.4). Catalysed by adenosine deaminase: E5E97_05585; purine-nucleoside/S-methyl-5'-thioadenosine phosphorylase / adenosine deaminase: pgeF (E5E97_03120).
(5) Inosine <=> Hypoxanthine. Inosine + Orthophosphate <=> Hypoxanthine + alpha-D-Ribose 1-phosphate (R01863, EC 2.4.2.1). Catalysed by purine-nucleoside phosphorylase: xapA (E5E97_09365); purine-nucleoside phosphorylase: deoD (E5E97_00870), deoD (E5E97_20645); purine-nucleoside/S-methyl-5'-thioadenosine phosphorylase / adenosine deaminase: pgeF; purine/pyrimidine-nucleoside phosphorylase: E5E97_16955.
(6) Hypoxanthine <=> Xanthine. Hypoxanthine + NAD+ + H2O <=> Xanthine + NADH + H+ (R01768, EC 1.17.1.4). Catalysed by xanthine dehydrogenase molybdenum-binding subunit: xdhA (E5E97_16745); xanthine dehydrogenase FAD-binding subunit: xdhB (E5E97_16740); xanthine dehydrogenase iron-sulfur-binding subunit: xdhC (E5E97_16735).
(7) Xanthine <=> Urate. Xanthine + NAD+ + H2O <=> Urate + NADH + H+ (R02103, EC 1.17.1.4). Catalysed by xanthine dehydrogenase molybdenum-binding subunit: xdhA; xanthine dehydrogenase FAD-binding subunit: xdhB; xanthine dehydrogenase iron-sulfur-binding subunit: xdhC.

Reaction sequence 32
(1) IMP <=> Xanthosine 5'-phosphate. IMP + NAD+ + H2O <=> Xanthosine 5'-phosphate + NADH + H+ (R01130, EC 1.1.1.205). Catalysed by IMP dehydrogenase: guaB (E5E97_17505).
(2) Xanthosine 5'-phosphate <=> GMP. ATP + Xanthosine 5'-phosphate + Ammonia <=> AMP + Diphosphate + GMP (R01230, EC 6.3.5.2). Catalysed by GMP synthase (glutamine-hydrolysing): guaA (E5E97_17500). Alternatively: ATP + Xanthosine 5'-phosphate + L-Glutamine + H2O <=> AMP + Diphosphate + GMP + L-Glutamate (R01231, EC 6.3.5.2). Catalysed by GMP synthase (glutamine-hydrolysing): guaA.
(3) GMP <=> GDP. ATP + GMP <=> ADP + GDP (R00332, EC 2.7.4.8). Catalysed by guanylate kinase: E5E97_04130.
(4) GDP <=> GTP. ATP + GDP <=> ADP + GTP (R00330, EC 2.7.4.6). Catalysed by nucleoside-diphosphate kinase: E5E97_13995.

Reaction sequence 33
(1) UMP <=> UDP. ATP + UMP <=> ADP + UDP (R00158, EC 2.7.4.22). Catalysed by uridylate kinase: pyrH (E5E97_10510).
(2) UDP <=> UTP. ATP + UDP <=> ADP + UTP (R00156, EC 2.7.4.6). Catalysed by nucleoside-diphosphate kinase: E5E97_13995.
(3) UTP <=> CTP. ATP + UTP + Ammonia <=> ADP + Orthophosphate + CTP (R00571, EC 6.3.4.2). Catalysed by CTP synthase: pyrG (E5E97_08670). Alternatively: ATP + UTP + L-Glutamine + H2O <=> ADP + Orthophosphate + CTP + L-Glutamate (R00573, EC 6.3.4.2). Catalysed by CTP synthase: pyrG.
(4) CTP <=> CDP. ATP + CDP <=> ADP + CTP (R00570, EC 2.7.4.6). Catalysed by nucleoside-diphosphate kinase: E5E97_13995.

Reaction sequence 34
(1) Sedoheptulose 7-phosphate <=> D-glycero-beta-D-manno-Heptose 7-phosphate (R05645, EC 5.3.1.28). Catalysed by D-sedoheptulose 7-phosphate isomerase: lpcA (E5E97_12965).
(2) D-glycero-beta-D-manno-Heptose 7-phosphate <=> D-glycero-beta-D-manno-Heptose 1,7-bisphosphate. ATP + D-glycero-beta-D-manno-Heptose 7-phosphate <=> ADP + D-glycero-beta-D-manno-Heptose 1,7-bisphosphate (R05646, EC 2.7.1.167). Catalysed by D-beta-D-heptose 7-phosphate kinase / D-beta-D-heptose 1-phosphate adenosyltransferase: hldE (E5E97_01570).
(3) D-glycero-beta-D-manno-Heptose 1,7-bisphosphate <=> D-glycero-beta-D-manno-Heptose 1-phosphate. D-glycero-beta-D-manno-Heptose 1,7-bisphosphate + H2O <=> D-glycero-beta-D-manno-Heptose 1-phosphate + Orthophosphate (R05647, EC 3.1.3.82). Catalysed by D-glycero-D-manno-heptose 1,7-bisphosphate phosphatase: gmhB (E5E97_02840).
(4) D-glycero-beta-D-manno-Heptose 1-phosphate <=> ADP-D-glycero-beta-D-manno-heptose. ATP + D-glycero-beta-D-manno-Heptose 1-phosphate <=> Diphosphate + ADP-D-glycero-beta-D-manno-heptose (R05644, EC 2.7.7.70). Catalysed by D-beta-D-heptose 7-phosphate kinase / D-beta-D-heptose 1-phosphate adenosyltransferase: hldE.
(5) ADP-D-glycero-beta-D-manno-heptose <=> ADP-L-glycero-beta-D-manno-heptose (R05176, EC 5.1.3.20). Catalysed by ADP-L-glycero-D-manno-heptose 6-epimerase: rfaD (E5E97_03880).

Reaction sequence 35
(1) L-Tyrosine <=> 3-(4-Hydroxyphenyl)pyruvate. L-Tyrosine + 2-Oxoglutarate <=> 3-(4-Hydroxyphenyl)pyruvate + L-Glutamate (R00734, EC 2.6.1.1, 2.6.1.57, 2.6.1.9). Catalysed by aspartate aminotransferase: E5E97_19280; histidinol-phosphate aminotransferase: hisC; aromatic-amino-acid transaminase: E5E97_07405.
(2) 3-(4-Hydroxyphenyl)pyruvate <=> Homogentisate. 3-(4-Hydroxyphenyl)pyruvate + Oxygen <=> Homogentisate + CO2 (R02521, EC 1.13.11.27). Catalysed by 4-hydroxyphenylpyruvate dioxygenase: hppD (E5E97_18630).
(3) Homogentisate <=> 4-Maleylacetoacetate. Homogentisate + Oxygen <=> 4-Maleylacetoacetate (R02519, EC 1.13.11.5). Catalysed by homogentisate 1,2-dioxygenase: E5E97_18625.
(4) 4-Maleylacetoacetate <=> 4-Fumarylacetoacetate (R03181, EC 5.2.1.2). Catalysed by maleylacetoacetate isomerase: maiA (E5E97_18615).
(5) 4-Fumarylacetoacetate <=> Acetoacetate + Fumarate. Acetoacetate + Fumarate <=> 4-Fumarylacetoacetate + H2O (R01364, EC 3.7.1.2). Catalysed by fumarylacetoacetate (FAA) hydrolase: E5E97_18620.

Reaction sequence 36
(1) L-Aspartate <=> Iminoaspartate. L-Aspartate + Oxygen <=> Iminoaspartate + Hydrogen peroxide (R00481, EC 1.4.3.16). Catalysed by L-aspartate oxidase: nadB (E5E97_08535).
(2) Iminoaspartate <=> Quinolinate. Quinolinate + 2 H2O + Orthophosphate <=> Iminoaspartate + Glycerone phosphate (R04292, EC 2.5.1.72). Catalysed by quinolinate synthase: nadA (E5E97_00530).
(3) Quinolinate <=> Nicotinate D-ribonucleotide. Nicotinate D-ribonucleotide + Diphosphate + CO2 <=> Quinolinate + 5-Phospho-alpha-D-ribose 1-diphosphate (R03348, EC 2.4.2.19). Catalysed by nicotinate-nucleotide pyrophosphorylase (carboxylating): nadC (E5E97_02075).
(4) Nicotinate D-ribonucleotide <=> Deamino-NAD+. ATP + Nicotinate D-ribonucleotide <=> Diphosphate + Deamino-NAD+ (R03005, EC 2.7.7.18). Catalysed by nicotinate-nucleotide adenylyltransferase: nadD (E5E97_22200).
(5) Deamino-NAD+ <=> NAD+. ATP + Deamino-NAD+ + L-Glutamine + H2O <=> AMP + Diphosphate + NAD+ + L-Glutamate (R00257, EC 6.3.5.1). Catalysed by NAD+ synthase (glutamine-hydrolysing): E5E97_08020.

Reaction sequence 37
(1) D-Fructose 6-phosphate + D-Glyceraldehyde 3-phosphate <=> D-Erythrose 4-phosphate + D-Xylulose 5-phosphate (R01067, EC 2.2.1.1). Catalysed by transketolase: tkt (E5E97_21240).
(2) D-Erythrose 4-phosphate + D-Fructose 6-phosphate <=> Sedoheptulose 7-phosphate + D-Glyceraldehyde 3-phosphate. Sedoheptulose 7-phosphate + D-Glyceraldehyde 3-phosphate <=> D-Erythrose 4-phosphate + D-Fructose 6-phosphate (R08575, EC 2.2.1.2). Catalysed by transaldolase: tal (E5E97_21335).
(3) Sedoheptulose 7-phosphate + D-Glyceraldehyde 3-phosphate <=> D-Ribose 5-phosphate + D-Xylulose 5-phosphate (R01641, EC 2.2.1.1). Catalysed by transketolase: tkt.
(4) D-Xylulose 5-phosphate <=> D-Ribulose 5-phosphate. D-Ribulose 5-phosphate <=> D-Xylulose 5-phosphate (R01529, EC 5.1.3.1). Catalysed by ribulose-phosphate 3-epimerase: E5E97_21865.
(5) D-Ribulose 5-phosphate <=> D-Ribose 5-phosphate. D-Ribose 5-phosphate <=> D-Ribulose 5-phosphate (R01056, EC 5.3.1.6). Catalysed by ribose 5-phosphate isomerase A: rpiA (E5E97_18985).

Reaction sequence 38
(1) Pantothenate <=> D-4'-Phosphopantothenate. ATP + Pantothenate <=> ADP + D-4'-Phosphopantothenate (R03018, EC 2.7.1.33). Catalysed by type I pantothenate kinase: E5E97_02950.
(2) D-4'-Phosphopantothenate <=> (R)-4'-Phosphopantothenoyl-L-cysteine. CTP + D-4'-Phosphopantothenate + L-Cysteine <=> CMP + Diphosphate + (R)-4'-Phosphopantothenoyl-L-cysteine (R04231, EC 6.3.2.5). Catalysed by phosphopantothenoylcysteine decarboxylase / phosphopantothenate---cysteine ligase: coaBC (E5E97_04990).
(3) (R)-4'-Phosphopantothenoyl-L-cysteine <=> Pantetheine 4'-phosphate. (R)-4'-Phosphopantothenoyl-L-cysteine <=> Pantetheine 4'-phosphate + CO2 (R03269, EC 4.1.1.36). Catalysed by phosphopantothenoylcysteine decarboxylase / phosphopantothenate---cysteine ligase: coaBC.
(4) Pantetheine 4'-phosphate <=> Dephospho-CoA. ATP + Pantetheine 4'-phosphate <=> Diphosphate + Dephospho-CoA (R03035, EC 2.7.7.3). Catalysed by pantetheine-phosphate adenylyltransferase: coaD (E5E97_05025).
(5) Dephospho-CoA <=> CoA. ATP + Dephospho-CoA <=> ADP + CoA (R00130, EC 2.7.1.24). Catalysed by dephospho-CoA kinase: coaE (E5E97_02105).

Reaction sequence 39
(1) Pimeloyl-[acyl-carrier protein] <=> 8-Amino-7-oxononanoate. Pimeloyl-[acyl-carrier protein] + L-Alanine <=> 8-Amino-7-oxononanoate + Acyl-carrier protein + CO2 (R10124, EC 2.3.1.47). Catalysed by 8-amino-7-oxononanoate synthase: bioF (E5E97_12540).
(2) New starting compound: Pimeloyl-CoA <=> 8-Amino-7-oxononanoate. Pimeloyl-CoA + L-Alanine <=> 8-Amino-7-oxononanoate + CoA + CO2 (R03210, EC 2.3.1.47). Catalysed by 8-amino-7-oxononanoate synthase: bioF.
(3) 8-Amino-7-oxononanoate <=> 7,8-Diaminononanoate. S-Adenosyl-L-methionine + 8-Amino-7-oxononanoate <=> S-Adenosyl-4-methylthio-2-oxobutanoate + 7,8-Diaminononanoate (R03231, EC 2.6.1.62). Catalysed by adenosylmethionine---8-amino-7-oxononanoate aminotransferase: bioA (E5E97_12530).
(4) 7,8-Diaminononanoate <=> Dethiobiotin. ATP + 7,8-Diaminononanoate + CO2 <=> ADP + Orthophosphate + Dethiobiotin (R03182, EC 6.3.3.3). Catalysed by dethiobiotin synthetase: E5E97_12550.
(5) Dethiobiotin <=> Biotin. Dethiobiotin + Sulfur donor + 2 S-Adenosyl-L-methionine + 2 e- + 2 H+ <=> Biotin + 2 L-Methionine + 2 5'-Deoxyadenosine (R01078, EC 2.8.1.6). Catalysed by biotin synthase: bioB (E5E97_12535).

Reaction sequence 40
(1) GTP <=> (8S)-3',8-Cyclo-7,8-dihydroguanosine 5'-triphosphate. GTP + S-Adenosyl-L-methionine + Reduced acceptor <=> (8S)-3',8-Cyclo-7,8-dihydroguanosine 5'-triphosphate + 5'-Deoxyadenosine + L-Methionine + Acceptor (R09394, EC 4.1.99.22). Catalysed by GTP 3',8-cyclase: moaA (E5E97_13010).
(2) (8S)-3',8-Cyclo-7,8-dihydroguanosine 5'-triphosphate <=> Precursor Z. (8S)-3',8-Cyclo-7,8-dihydroguanosine 5'-triphosphate + H2O <=> Precursor Z + Diphosphate (R11372, EC 4.6.1.17). Catalysed by cyclic pyranopterin monophosphate synthase: moaC (E5E97_13055).
(3) Precursor Z <=> Molybdopterin. Precursor Z + 2 Thiocarboxy-[sulfur-carrier protein] <=> Molybdopterin + 2 Sulfur-carrier protein (R09395, EC 2.8.1.12). Catalysed by molybdopterin synthase catalytic subunit: moaE (E5E97_13065).
(4) Molybdopterin <=> Adenylated molybdopterin. ATP + Molybdopterin <=> Diphosphate + Adenylated molybdopterin (R09726, EC 2.7.7.75). Catalysed by molybdopterin adenylyltransferase: moaB (E5E97_13050); molybdopterin adenylyltransferase: E5E97_22855.
(5) Adenylated molybdopterin <=> Molybdoenzyme molybdenum cofactor. Adenylated molybdopterin + Molybdate <=> Molybdoenzyme molybdenum cofactor + AMP + H2O (R09735, EC 2.10.1.1). Catalysed by molybdopterin molybdotransferase: moeA (E5E97_13095), E5E97_21005.

Reaction sequence 41
(1) L-Glutamate <=> 4-Aminobutanoate. L-Glutamate <=> 4-Aminobutanoate + CO2 (R00261, EC 4.1.1.15). Catalysed by glutamate decarboxylase: E5E97_23475.
(2) 4-Aminobutanoate <=> Succinate semialdehyde. 4-Aminobutanoate + 2-Oxoglutarate <=> Succinate semialdehyde + L-Glutamate (R01648, EC 2.6.1.19). Catalysed by 4-aminobutyrate aminotransferase / (S)-3-amino-2-methylpropionate transaminase / 5-aminovalerate transaminase: gabT (E5E97_20595).
(3) Succinate semialdehyde <=> Succinate. Succinate semialdehyde + NAD+ + H2O <=> Succinate + NADH + H+ (R00713, EC 1.2.1.16). Catalysed by succinate-semialdehyde dehydrogenase / glutarate-semialdehyde dehydrogenase: E5E97_20590. Alternatively: Succinate semialdehyde + NADP+ + H2O <=> Succinate + NADPH + H+ (R00714, EC 1.2.1.16, 1.2.1.79). Catalysed by succinate-semialdehyde dehydrogenase / glutarate-semialdehyde dehydrogenase: E5E97_20590.

Reaction sequence 42
(1) IMP <=> N6-(1,2-Dicarboxyethyl)-AMP. GTP + IMP + L-Aspartate <=> GDP + Orthophosphate + N6-(1,2-Dicarboxyethyl)-AMP (R01135, EC 6.3.4.4). Catalysed by adenylosuccinate synthase: E5E97_21185.
(2) N6-(1,2-Dicarboxyethyl)-AMP <=> AMP. N6-(1,2-Dicarboxyethyl)-AMP <=> Fumarate + AMP (R01083, EC 4.3.2.2). Catalysed by adenylosuccinate lyase: purB.
(3) AMP <=> ADP. ATP + AMP <=> 2 ADP (R00127, EC 2.7.4.3). Catalysed by adenylate kinase: E5E97_17715.
(4) ADP <=> ATP. ATP + NDP <=> ADP + Nucleoside triphosphate (R00331, EC 2.7.4.6). Catalysed by nucleoside-diphosphate kinase: E5E97_13995.

Reaction sequence 43
(1) D-Ribulose 5-phosphate <=> D-Arabinose 5-phosphate. D-Arabinose 5-phosphate <=> D-Ribulose 5-phosphate (R01530, EC 5.3.1.13). Catalysed by arabinose-5-phosphate isomerase: E5E97_02390.
(2) D-Arabinose 5-phosphate <=> 3-Deoxy-D-manno-octulosonate 8-phosphate. 3-Deoxy-D-manno-octulosonate 8-phosphate + Orthophosphate <=> Phosphoenolpyruvate + D-Arabinose 5-phosphate + H2O (R03254, EC 2.5.1.55). Catalysed by 2-dehydro-3-deoxyphosphooctonate aldolase (KDO 8-P synthase): kdsA (E5E97_21365).
(3) 3-Deoxy-D-manno-octulosonate 8-phosphate <=> 3-Deoxy-D-manno-octulosonate. 3-Deoxy-D-manno-octulosonate 8-phosphate + H2O <=> 3-Deoxy-D-manno-octulosonate + Orthophosphate (R03350, EC 3.1.3.45). Catalysed by 3-deoxy-D-manno-octulosonate 8-phosphate phosphatase (KDO 8-P phosphatase): kdsC (E5E97_02385).
(4) 3-Deoxy-D-manno-octulosonate <=> CMP-3-deoxy-D-manno-octulosonate. CTP + 3-Deoxy-D-manno-octulosonate <=> Diphosphate + CMP-3-deoxy-D-manno-octulosonate (R03351, EC 2.7.7.38). Catalysed by 3-deoxy-manno-octulosonate cytidylyltransferase (CMP-KDO synthetase): kdsB (E5E97_19240).

Reaction sequence 44
(1) Tetrahydrofolate <=> 5,10-Methylenetetrahydrofolate. 5,10-Methylenetetrahydrofolate + Glycine + H2O <=> Tetrahydrofolate + L-Serine (R00945, EC 2.1.2.1). Catalysed by glycine hydroxymethyltransferase: E5E97_22625.
(2) 5,10-Methylenetetrahydrofolate <=> 5,10-Methenyltetrahydrofolate. 5,10-Methylenetetrahydrofolate + NADP+ <=> 5,10-Methenyltetrahydrofolate + NADPH (R01220, EC 1.5.1.5). Catalysed by methylenetetrahydrofolate dehydrogenase (NADP+) / methenyltetrahydrofolate cyclohydrolase: folD (E5E97_14500).
(3) 5,10-Methenyltetrahydrofolate <=> 10-Formyltetrahydrofolate. 5,10-Methenyltetrahydrofolate + H2O <=> 10-Formyltetrahydrofolate + H+ (R01655, EC 3.5.4.9). Catalysed by methylenetetrahydrofolate dehydrogenase (NADP+) / methenyltetrahydrofolate cyclohydrolase: folD.
(4) 10-Formyltetrahydrofolate <=> Tetrahydrofolate. Tetrahydrofolate + Formate + ATP <=> ADP + Orthophosphate + 10-Formyltetrahydrofolate (R00943, EC 6.3.4.3). Catalysed by formate--tetrahydrofolate ligase: E5E97_13115.

Reaction sequence 45 (genes listed for only part of it)
(1) L-Histidine <=> Urocanate. L-Histidine <=> Urocanate + Ammonia (R01168, EC 4.3.1.3). Catalysed by histidine ammonia-lyase: hutH (E5E97_06145), E5E97_22905.
(2) Urocanate <=> 4-Imidazolone-5-propanoate. 4-Imidazolone-5-propanoate <=> Urocanate + H2O (R02914, EC 4.2.1.49). Catalysed by urocanate hydratase: E5E97_06140.
(3) 4-Imidazolone-5-propanoate <=> N-Formimino-L-glutamate. 4-Imidazolone-5-propanoate + H2O <=> N-Formimino-L-glutamate (R02288, EC 3.5.2.7). Catalysed by imidazolonepropionase: E5E97_06130.
(4) N-Formimino-L-glutamate <=> N-Formyl-L-glutamate. Reaction R02286. No gene is listed for this step.
(5) N-Formyl-L-glutamate <=> L-Glutamate. Reaction R00525. No gene is listed for this step.
Alternative to steps 4-5: N-Formimino-L-glutamate <=> L-Glutamate. N-Formimino-L-glutamate + H2O <=> L-Glutamate + Formamide (R02285, EC 3.5.3.8). Catalysed by formiminoglutamase: E5E97_06135.

Reaction sequence 46
(1) Sulfate <=> Adenylyl sulfate. ATP + Sulfate <=> Diphosphate + Adenylyl sulfate (R00529, EC 2.7.7.4). Catalysed by sulfate adenylyltransferase subunit 1: cysN (E5E97_00250); sulfate adenylyltransferase subunit 2: cysD (E5E97_00255).
(2) Adenylyl sulfate <=> 3'-Phosphoadenylyl sulfate. ATP + Adenylyl sulfate <=> ADP + 3'-Phosphoadenylyl sulfate (R00509, EC 2.7.1.25). Catalysed by adenylylsulfate kinase: cysC (E5E97_00240).
(3) 3'-Phosphoadenylyl sulfate <=> Sulfite. Thioredoxin + 3'-Phosphoadenylyl sulfate <=> Thioredoxin disulfide + Sulfite + Adenosine 3',5'-bisphosphate (R02021, EC 1.8.4.8). Catalysed by phosphoadenosine phosphosulfate reductase: E5E97_22800.
(4) Sulfite <=> Hydrogen sulfide. Hydrogen sulfide + 3 NADP+ + 3 H2O <=> Sulfite + 3 NADPH + 3 H+ (R00858, EC 1.8.1.2). Catalysed by sulfite reductase (NADPH) flavoprotein alpha-component: E5E97_22790; sulfite reductase (NADPH) hemoprotein beta-component: cysI (E5E97_22795).

Reaction sequence 47
(1) alpha-D-Glucose <=> alpha-D-Glucose 6-phosphate. Reaction R01786 (E5E97_11410), as in step 1 of reaction sequence 7. Alternatively: Reaction R02189 (E5E97_09155), as in step 1 of reaction sequence 7.
(2) alpha-D-Glucose 6-phosphate <=> D-Glucose 1-phosphate. D-Glucose 1-phosphate <=> alpha-D-Glucose 6-phosphate (R00959, EC 5.4.2.2). Catalysed by phosphoglucomutase: E5E97_12780.

This pathway is Metabolic pathways - Aeromonas sp. 2692-1.
KEGG pathway aej01100
